Citric Acid Cycle in Bifidobacterium gallinarum LMG 11586
Subsystem of EMBL GEMs Bifidobacterium gallinarum LMG 11586, a genome-scale metabolic model of Bifidobacterium gallinarum LMG 11586. It holds 5 reactions and 6 genes.
The model file names no subsystems; reactions are grouped by the subsystem or pathway that their identifiers have in BiGG, VMH, KEGG or MetaCyc, so a group may be only a fragment of its pathway.

1. Malate dehydrogenase, EC 1.1.1.37
   L-Malate + NAD+ <-> H+ + NADH + Oxaloacetate  (cytosol)
   Genes: WP_033507596.1

2. Citrate synthase, EC 2.3.3.3
   Acetyl-CoA + H2O + Oxaloacetate -> Citrate + CoA + H+  (cytosol)
   Genes: WP_033507750.1

3. Aconitase, EC 4.2.1.3
   Citrate <-> Isocitrate  (cytosol)
   Genes: WP_033506006.1

4. Isocitrate dehydrogenase (NADP), EC 1.1.1.42
   Isocitrate + NADP+ <-> 2-Oxoglutarate + CO2 + NADPH  (cytosol)
   Genes: WP_033505738.1

5. Succinyl-CoA synthetase (ADP-forming), EC 6.2.1.5
   ATP + CoA + Succinate <-> ADP + Phosphate + Succinyl-CoA  (cytosol)
   Genes: WP_033505668.1 and WP_033505669.1

Genes: WP_033506006.1, WP_033507750.1, WP_033505738.1, WP_033507596.1, WP_033505668.1, WP_033505669.1